Nucleotide salvage pathway in Staphylococcus aureus subsp aureus 21305
Subsystem of AGORA2 Staphylococcus aureus subsp aureus 21305, a genome-scale metabolic model of Staphylococcus aureus subsp aureus 21305, version 2.01. It holds 4 reactions and 4 genes.

reaction | equation | compartment | EC | gene rule | PMID
ADPT: Adenine Phosphoribosyltransferase | Adenine + 5-Phospho-alpha-D-ribose 1-diphosphate => AMP + Diphosphate | cytosol | 2.4.2.7, 2.4.2.8 | SA21305_RS16315 | -
GUAPRT: Guanine Phosphoribosyltransferase | Guanine + 5-Phospho-alpha-D-ribose 1-diphosphate => GMP + Diphosphate | cytosol | 2.4.2.22, 2.4.2.7, 2.4.2.8 | SA21305_RS17250 | -
HXPRT: Hypoxanthine Phosphoribosyltransferase (Hypoxanthine) | Hypoxanthine + 5-Phospho-alpha-D-ribose 1-diphosphate => IMP + Diphosphate | cytosol | 2.4.2.8 | SA21305_RS17250 | -
UPPRT: uracil phosphoribosyltransferase | 5-Phospho-alpha-D-ribose 1-diphosphate + uracil => Diphosphate + UMP | cytosol | 2.4.2.9 | (SA21305_RS14935 or SA21305_RS05645) and SA21305_RS14935 | -